360115.5 (emmamglass/PATHGENN): Fatty acid elongation
Organism: Coxiella burnetii RSA 331
13 reactions and 5 genes.
The model file names no subsystems; reactions are grouped by the subsystem or pathway that their identifiers have in BiGG, VMH, KEGG or MetaCyc, so a group may be only a fragment of its pathway.
The model names genes by KEGG entries, such as cbs:COXBURSA331_A0690. These are probably homologs, not this organism's own genes.

reaction | equation | compartment | EC | gene rule | PMID
rxn34735_c: 3-Hydroxyacyl-Coa Dehydrogenase (C8:0) | 3-Oxooctanoyl-CoA + NADH + H+ <-> (S)-Hydroxyoctanoyl-CoA + NAD | cytosol | 1.1.1.211, 1.1.1.35 | cbs:COXBURSA331_A0690 | -
rxn34729_c: Enoyl-Coa Hydratase (C8:0) | (S)-Hydroxyoctanoyl-CoA <-> (2E)-Octenoyl-CoA + H2O | cytosol | 4.2.1.17, 4.2.1.74 | cbs:COXBURSA331_A0690 or tmc:LMI_2021 | -
rxn34730_c: Enoyl-Coa Hydratase (C10:0) | (S)-Hydroxydecanoyl-CoA <-> (2E)-Decenoyl-CoA + H2O | cytosol | 4.2.1.17, 4.2.1.74 | cbs:COXBURSA331_A0690 or tmc:LMI_2021 | -
rxn34737_c: 3-Hydroxyacyl-Coa Dehydrogenase (C12:0) | 3-Oxododecanoyl-CoA + NADH + H+ <-> (S)-3-Hydroxydodecanoyl-CoA + NAD | cytosol | 1.1.1.211, 1.1.1.35 | cbs:COXBURSA331_A0690 | -
rxn34731_c: Enoyl-Coa Hydratase (C12:0) | (S)-3-Hydroxydodecanoyl-CoA <-> (2E)-Dodecenoyl-CoA + H2O | cytosol | 4.2.1.17, 4.2.1.74 | cbs:COXBURSA331_A0690 or tmc:LMI_2021 | -
rxn34738_c: 3-Hydroxyacyl-Coa Dehydrogenase (C14:0) | 3-Oxotetradecanoyl-CoA + NADH + H+ <-> (S)-3-Hydroxytetradecanoyl-CoA + NAD | cytosol | 1.1.1.211, 1.1.1.35 | cbs:COXBURSA331_A0690 | -
rxn34732_c: Enoyl-Coa Hydratase (C14:0) | (S)-3-Hydroxytetradecanoyl-CoA <-> (2E)-Tetradecenoyl-CoA + H2O | cytosol | 4.2.1.17, 4.2.1.74 | cbs:COXBURSA331_A0690 or tmc:LMI_2021 | -
rxn34739_c: 3-Hydroxyacyl-Coa Dehydrogenase (C16:0) | 3-Oxopalmitoyl-CoA + NADH + H+ <-> (S)-3-Hydroxyhexadecanoyl-CoA + NAD | cytosol | 1.1.1.211, 1.1.1.35 | cbs:COXBURSA331_A0690 | -
rxn34733_c: Enoyl-Coa Hydratase (C16:0) | (S)-3-Hydroxyhexadecanoyl-CoA <-> (2E)-Hexadecenoyl-CoA + H2O | cytosol | 4.2.1.17, 4.2.1.74 | cbs:COXBURSA331_A0690 or tmc:LMI_2021 | -
rxn19980_c: Acetyl-Coa C-Acyltransferase, Putative / 3-Ketoacyl-Coa Thiolase, Putative | Acetyl-CoA + Butyryl-CoA <-> CoA + 3-Oxohexanoyl-CoA | cytosol | 2.3.1.16, 2.3.1.9 | cbs:COXBURSA331_A0689 or cbu:CBU_0974 | -
rxn34734_c: 3-Hydroxyacyl-Coa Dehydrogenase (C6:0) | 3-Oxohexanoyl-CoA + NADH + H+ <-> NAD + (S)-Hydroxyhexanoyl-CoA | cytosol | 1.1.1.211, 1.1.1.35 | cbs:COXBURSA331_A0690 | -
rxn34728_c: Enoyl-Coa Hydratase (C6:0) | (S)-Hydroxyhexanoyl-CoA <-> (2E)-Hexenoyl-CoA + H2O | cytosol | 4.2.1.-, 4.2.1.17, 4.2.1.74 | cbs:COXBURSA331_A0690 or tmc:LMI_2021 | -
rxn20503_c: Palmitoyl-Coa Deacylase | H2O + Palmitoyl-CoA -> CoA + H+ + Palmitate | cytosol | 3.1.2.2, 3.1.2.22 | slw:BRW62_04675 | -